One subsystem of Nostoc-punctiforme (paromita98/RECONSTRUCTION-OF-GENOME-SCALE-METABOLIC-MODEL), a genome-scale metabolic model of Nostoc punctiforme: 22 reactions and 1 gene.

reaction | equation | compartment | EC | gene rule | PMID
3beta-Hydroxyandrost-5-en-17-one:NAD+ 3-oxidoreductase/delta5-delta-4 isomerase | NAD + DHA <-> H+ + NADH + Androstenedione | cytosol | 5.3.3.1 | NC_010628_1_8072991_8071549 | -
3beta-Hydroxyandrost-5-en-17-one:NADP+ 3-oxidoreductase | NADP + DHA <-> H+ + NADPH + Androstenedione | cytosol | 5.3.3.1 | NC_010628_1_8072991_8071549 | -
Pregnenolone:NAD+ 3-oxidoreductase | NAD + Pregnenolone <-> H+ + NADH + Progesterone | cytosol | 5.3.3.1 | NC_010628_1_8072991_8071549 | -
Pregnenolone:NADP+ 3-oxidoreductase | NADP + Pregnenolone <-> H+ + NADPH + Progesterone | cytosol | 5.3.3.1 | NC_010628_1_8072991_8071549 | -
Testosterone delta5-delat4-isomerase | H+ + NADH + Testosterone <-> NAD + Androstenediol | cytosol | 5.3.3.1 | NC_010628_1_8072991_8071549 | -
Testosterone delta5-delat4-isomerase | H+ + NADPH + Testosterone <-> NADP + Androstenediol | cytosol | 5.3.3.1 | NC_010628_1_8072991_8071549 | -
3-Oxo-delta5-steroid delta5-delat4-isomerase | 3-Oxo-delta5-steroid <-> 3-Oxo-delta4-steroid | cytosol | 5.3.3.1 | NC_010628_1_8072991_8071549 | -
Cortisol delta5-delat4-isomerase | H+ + NADH + Cortisol <-> NAD + 11beta,17alpha,21-Trihydroxypregnenolone | cytosol | 5.3.3.1 | NC_010628_1_8072991_8071549 | -
Cortisol delta5-delat4-isomerase | H+ + NADPH + Cortisol <-> NADP + 11beta,17alpha,21-Trihydroxypregnenolone | cytosol | 5.3.3.1 | NC_010628_1_8072991_8071549 | -
17alpha-Hydroxypregnenolone:NAD+ 3-oxidoreductase | NAD + 17alpha-Hydroxypregnenolone <-> H+ + NADH + 17alpha-Hydroxyprogesterone | cytosol | 5.3.3.1 | NC_010628_1_8072991_8071549 | -
17alpha-Hydroxypregnenolone:NADP+ 3-oxidoreductase | NADP + 17alpha-Hydroxypregnenolone <-> H+ + NADPH + 17alpha-Hydroxyprogesterone | cytosol | 5.3.3.1 | NC_010628_1_8072991_8071549 | -
21-Hydroxypregnenolone:NAD+ 3-oxidoreductase | NAD + 21-Hydroxypregnenolone <-> H+ + NADH + DOC | cytosol | 5.3.3.1 | NC_010628_1_8072991_8071549 | -
21-Hydroxypregnenolone:NADP+ 3-oxidoreductase | NADP + 21-Hydroxypregnenolone <-> H+ + NADPH + DOC | cytosol | 5.3.3.1 | NC_010628_1_8072991_8071549 | -
16alpha-Hydroxyandrost-4-ene-3,17-dione delta5-delat4-isomerase | H+ + NADH + 4-Androsten-16alpha-ol-3,17-dione <-> NAD + 16alpha-Hydroxydehydroepiandrosterone | cytosol | 5.3.3.1 | NC_010628_1_8072991_8071549 | -
16alpha-Hydroxyandrost-4-ene-3,17-dione delta5-delat4-isomerase | H+ + NADPH + 4-Androsten-16alpha-ol-3,17-dione <-> NADP + 16alpha-Hydroxydehydroepiandrosterone | cytosol | 5.3.3.1 | NC_010628_1_8072991_8071549 | -
11-Deoxycortisol delta5-delat4-isomerase | H+ + NADH + Cortodoxone <-> NAD + 17alpha,21-Dihydroxypregnenolone | cytosol | 5.3.3.1 | NC_010628_1_8072991_8071549 | -
11-Deoxycortisol delta5-delat4-isomerase | H+ + NADPH + Cortodoxone <-> NADP + 17alpha,21-Dihydroxypregnenolone | cytosol | 5.3.3.1 | NC_010628_1_8072991_8071549 | -
Delta5-3-ketosteroid isomerase | Campesterol <-> Campest-4-en-3beta-ol | cytosol | 5.3.3.1 | NC_010628_1_8072991_8071549 | -
3beta-hydroxycholanate 3-dehydrogenase (NAD+) forming isoLCA | NAD + Isolithocholate <-> H+ + NADH + 3-Oxo-5beta-cholanate | cytosol | 1.1.1.391 | - | -
3beta-hydroxycholanate 3-dehydrogenase (NADP+) forming isoLCA | NADP + Isolithocholate <-> H+ + NADPH + 3-Oxo-5beta-cholanate | cytosol | 1.1.1.393 | - | -
3beta-hydroxycholanate 3-dehydrogenase (NAD+) forming isoDCA | NAD + 3beta,12alpha-dihydroxy-5beta-cholan-24-oate <-> H+ + NADH + (5beta,12alpha)-12-hydroxy-3-oxocholan-24-oate | cytosol | - | - | -
3beta-hydroxycholanate 3-dehydrogenase (NADP+) forming isoDCA | NADP + 3beta,12alpha-dihydroxy-5beta-cholan-24-oate <-> H+ + NADPH + (5beta,12alpha)-12-hydroxy-3-oxocholan-24-oate | cytosol | 1.1.1.393 | - | -

Subsystem: brassinolide biosynthesis II